One subsystem of NT5074 (franciscozorrilla/melanie_screen_GEMs), a genome-scale metabolic model of an organism or community that the file does not name: 15 reactions and 13 genes.
The model file names no subsystems; reactions are grouped by the subsystem or pathway that their identifiers have in BiGG, VMH, KEGG or MetaCyc, so a group may be only a fragment of its pathway.

- H2O + N-Formyl-L-glutamate -> Formate + L-Glutamate + 2 H+ in the cytosol. N-Formyl-L-glutamate amidohydrolase (EC 3.5.1.68), no gene assigned.
- L-Glutamate + 3-(Imidazol-4-yl)-2-oxopropyl phosphate -> 2-Oxoglutarate + L-Histidinol phosphate in the cytosol. Histidinol-phosphate transaminase (EC 2.6.1.9), encoded by NZ_CP050956_1_3435.
- H2O + L-Histidinol phosphate -> L-Histidinol + Phosphate in the cytosol. Histidinol-phosphatase (EC 3.1.3.15), encoded by NZ_CP050956_1_1140 or NZ_CP050956_1_3436.
- H2O + L-Histidinol + 2 Nicotinamide adenine dinucleotide -> 3 H+ + L-Histidine + 2 Nicotinamide adenine dinucleotide - reduced in the cytosol. Histidinol dehydrogenase (EC 1.1.1.23), encoded by NZ_CP050956_1_3434.
- L-Histidine -> Ammonium + Urocanate in the cytosol. Histidase r (EC 4.3.1.3), encoded by NZ_CP050956_1_2176.
- H2O + Urocanate -> 4-Imidazolone-5-propanoate in the cytosol. Urocanase (EC 4.2.1.49), encoded by NZ_CP050956_1_2172.
- H2O + 4-Imidazolone-5-propanoate -> H+ + N-Formimidoyl-L-glutamate in the cytosol. Imidazolonepropionase (EC 3.5.2.7), encoded by NZ_CP050956_1_2174.
- H+ + H2O + N-Formimidoyl-L-glutamate -> L-Glutamate + Formamide in the cytosol. Formimidoylglutamase (EC 3.5.3.8), no gene assigned.
- ATP + Alpha-D-Ribose 5-phosphate <-> AMP + H+ + 5-Phospho-alpha-D-ribose 1-diphosphate in the cytosol. Phosphoribosylpyrophosphate synthetase (EC 2.7.6.1), encoded by NZ_CP050956_1_2293.
- ATP + 5-Phospho-alpha-D-ribose 1-diphosphate -> Diphosphate + 1-(5-Phosphoribosyl)-ATP in the cytosol. ATP phosphoribosyltransferase (EC 2.4.2.17), encoded by NZ_CP050956_1_3433.
- H2O + 1-(5-Phosphoribosyl)-ATP -> H+ + Diphosphate + 1-(5-Phosphoribosyl)-AMP in the cytosol. Phosphoribosyl-ATP pyrophosphatase (EC 3.6.1.31), encoded by NZ_CP050956_1_3434 or NZ_CP050956_1_391.
- H2O + 1-(5-Phosphoribosyl)-AMP -> 1-(5-Phosphoribosyl)-5-[(5-phosphoribosylamino)methylideneamino]imidazole-4-carboxamide in the cytosol. Phosphoribosyl-AMP cyclohydrolase (EC 3.5.4.19), encoded by NZ_CP050956_1_3434 or NZ_CP050956_1_391.
- 1-(5-Phosphoribosyl)-5-[(5-phosphoribosylamino)methylideneamino]imidazole-4-carboxamide <-> 5-[(5-phospho-1-deoxyribulos-1-ylamino)methylideneamino]-1-(5-phosphoribosyl)imidazole-4-carboxamide in the cytosol. 1-(5-phosphoribosyl)-5-[(5-phosphoribosylamino)methylideneamino)imidazole-4-carboxamide isomerase (EC 5.3.1.16), encoded by NZ_CP050956_1_389.
- L-Glutamine + 5-[(5-phospho-1-deoxyribulos-1-ylamino)methylideneamino]-1-(5-phosphoribosyl)imidazole-4-carboxamide -> 5-Amino-1-(5-Phospho-D-ribosyl)imidazole-4-carboxamide + D-erythro-1-(Imidazol-4-yl)glycerol 3-phosphate + L-Glutamate + H+ in the cytosol. Imidazole-glycerol-3-phosphate synthase (EC 4.1.3.-), encoded by NZ_CP050956_1_388 or NZ_CP050956_1_390.
- D-erythro-1-(Imidazol-4-yl)glycerol 3-phosphate -> H2O + 3-(Imidazol-4-yl)-2-oxopropyl phosphate in the cytosol. Imidazoleglycerol-phosphate dehydratase (EC 4.2.1.19), encoded by NZ_CP050956_1_3436.

Genes: NZ_CP050956_1_3433, NZ_CP050956_1_2176, NZ_CP050956_1_3434, NZ_CP050956_1_1140, NZ_CP050956_1_3436, NZ_CP050956_1_3435, NZ_CP050956_1_388, NZ_CP050956_1_390, NZ_CP050956_1_2174, NZ_CP050956_1_391, NZ_CP050956_1_389, NZ_CP050956_1_2293, NZ_CP050956_1_2172

Subsystem: Histidine metabolism